One subsystem of EMBL GEMs Ruminococcus flavefaciens FD 1, a genome-scale metabolic model of Ruminococcus flavefaciens FD 1: 14 reactions and 12 genes.
The model file names no subsystems; reactions are grouped by the subsystem or pathway that their identifiers have in BiGG, VMH, KEGG or MetaCyc, so a group may be only a fragment of its pathway.

- Acetyl-CoA + L-Homoserine ⇌ CoA + O Acetyl L homoserine in the cytosol. Homoserine O trans acetylase (EC 2.3.1.31), encoded by WP_009983122.1 or WP_009985819.1.
- Hydrogen sulfide + O Acetyl L homoserine → Acetate + H+ + L-Homocysteine in the cytosol. O acetylhomoserine  thiol  lyase (EC 2.5.1.49), encoded by WP_009983122.1 or WP_009984747.1.
- S-Adenosyl-L-homocysteine + H2O ⇌ Adenosine + L-Homocysteine in the cytosol. Adenosylhomocysteinase (EC 3.3.1.1), no gene assigned.
- L-Homocysteine + L-Serine → L-Cystathionine + H2O in the cytosol. Cystathionine beta synthase (EC 4.2.1.22), encoded by WP_009982765.1.
- L-Cystathionine + H2O → 2-Oxobutanoate + L-Cysteine + Ammonium in the cytosol. Cystathionine g lyase (EC 4.4.1.1), encoded by WP_009982763.1.
- L-Cystathionine + H2O → L-Homocysteine + Ammonium + Pyruvate in the cytosol. Cystathionine b-lyase (EC 4.4.1.8), encoded by WP_009982754.1.
- 5-Methyltetrahydrofolate + L-Homocysteine → H+ + L-Methionine + 5,6,7,8-Tetrahydrofolate in the cytosol. Methionine synthase (EC 2.1.1.13), encoded by WP_009983375.1.
- ATP + H2O + L-Methionine → S-Adenosyl-L-methionine + Phosphate + Diphosphate in the cytosol. Methionine adenosyltransferase (EC 2.5.1.6), encoded by WP_009986503.1.
- S-Adenosyl-L-methionine + Cytosine ⇌ S-Adenosyl-L-homocysteine + H+ + 5-Methylcytosine in the cytosol. Cytosine 5 methyltransferase (EC 2.1.1.37), encoded by WP_009988117.1.
- S-Adenosyl-L-homocysteine + H2O → Adenine + S-Ribosyl-L-homocysteine in the cytosol. S-adenosylhomocysteine nucleosidase (EC 3.2.2.9), encoded by WP_009983127.1 or WP_009985107.1.
- S-Ribosyl-L-homocysteine → 4,5-dihydroxy-2,3-pentanedione + L-Homocysteine in the cytosol. S-ribosylhomocysteine cleavage enzyme (EC 4.4.1.21), encoded by WP_029534583.1.
- 4,5-dihydroxy-2,3-pentanedione → H2O + 4-hydroxy-5-methyl-3(2H)-furanone in the cytosol. 4,5-dihydroxy-2,3-pentanedione cyclization (spontaneous), spontaneous (no gene).
- L-Homoserine + Succinyl-CoA → CoA + O-Succinyl-L-homoserine in the cytosol. Homoserine O-succinyltransferase (EC 2.3.1.46), encoded by WP_009985819.1.
- Hydrogen sulfide + O-Succinyl-L-homoserine → H+ + L-Homocysteine + Succinate in the cytosol. O-succinylhomoserine lyase (H2S) (EC 2.5.1.48), encoded by WP_009983122.1.

Subsystem: Methionine Metabolism